One subsystem of L_lactis_310 (DriesClose/Validation-PaRMMoSaHN), a genome-scale metabolic model of an organism or community that the file does not name: 24 reactions and 7 genes.

1. sucrose glucohydrolase, EC 3.2.1.26, 3.2.1.48
   H2O + Sucrose -> D-Glucose + D-Fructose  (cytosol)
   Genes: MAHDIM_03940 or MAHDIM_04270

2. ATP:D-glucose 6-phosphotransferase, EC 2.7.1.1, 2.7.1.2
   D-Glucose + ATP -> H+ + ADP + D-glucose-6-phosphate  (cytosol)
   Genes: MAHDIM_11645

3. alpha-D-Glucose 1-phosphate 1,6-phosphomutase, EC 5.4.2.2, 2.7.5.1
   Glucose-1-phosphate <-> D-glucose-6-phosphate  (cytosol)

4. Amylomaltase (maltotriose), EC 2.4.1.25, 2.4.1.3
   Maltose + Amylotriose <-> D-Glucose + Maltotetraose  (cytosol)
   Genes: MAHDIM_08105 or MAHDIM_09455

5. Amylomaltase (maltotetraose), EC 2.4.1.25, 2.4.1.3
   Maltose + Maltotetraose <-> D-Glucose + Maltopentaose  (cytosol)
   Genes: MAHDIM_08105 or MAHDIM_09455

6. Amylomaltase (maltopentaose), EC 2.4.1.25, 2.4.1.3
   Maltose + Maltopentaose <-> D-Glucose + Maltohexaose  (cytosol)
   Genes: MAHDIM_08105 or MAHDIM_09455

7. Amylomaltase (maltohexaose), EC 2.4.1.25, 2.4.1.3
   Maltose + Maltohexaose <-> D-Glucose + Maltoheptaose  (cytosol)
   Genes: MAHDIM_08105 or MAHDIM_09455

8. D-Ribose 1,5-phosphomutase, EC 5.4.2.7, 2.7.5.6
   Ribose 1-phosphate <-> ribose-5-phosphate  (cytosol)
   Genes: MAHDIM_05740

9. alpha-D-Hexose 1-phosphate 1,6-phosphomutase, EC 5.4.2.2, 2.7.5.1
   alpha-D-Hexose 1-phosphate <-> alpha-D-Hexose 6-phosphate  (cytosol)

10. Maltodextrin glucosidase (maltotriose), EC 3.2.1.20
   H2O + Amylotriose -> Maltose + D-Glucose  (cytosol)
   Genes: MAHDIM_04270

11. maltose glucohydrolase, EC 3.2.1.20
   H2O + Maltose -> 2 D-Glucose  (cytosol)
   Genes: MAHDIM_04270

12. 1,4-alpha-D-Glucan:orthophosphate alpha-D-glucosyltransferase, EC 2.4.1.1
   Phosphate + Starch -> Glucose-1-phosphate + Amylose  (cytosol)
   Genes: MAHDIM_04265

13. glycogen phosphorylase, EC 2.4.1.1
   Phosphate + branching glycogen <-> Glucose-1-phosphate + glycogen(n-1)branch  (cytosol)
   Genes: MAHDIM_04265

14. alpha-D-glucose 1,6-phosphomutase, EC 5.4.2.2, 2.7.5.1
   Glucose-1-phosphate <-> beta-D-Glucose 6-phosphate  (cytosol)

15. Maltodextrin glucosidase (dextrin), EC 3.2.1.20
   5 H2O + Dextrin -> 6 D-Glucose  (cytosol)
   Genes: MAHDIM_04270

16. maltose glucohydrolase, EC 3.2.1.20
   H2O + alpha-Maltose -> 2 ALPHA-D-GLUCOSE  (cytosol)
   Genes: MAHDIM_04270

17. ATP:alpha-D-glucose 6-phosphotransferase, EC 2.7.1.1, 2.7.1.2
   ATP + ALPHA-D-GLUCOSE -> H+ + ADP + 6-O-phosphonato-alpha-D-glucopyranose  (cytosol)
   Genes: MAHDIM_11645

18. maltose glucohydrolase, EC 3.2.1.20
   H2O + beta-Maltose -> 2 ALPHA-D-GLUCOSE  (cytosol)
   Genes: MAHDIM_04270

19. sucrose glucohydrolase, EC 3.2.1.20
   H2O + Sucrose -> beta-D-Glucose + D-Fructose  (cytosol)
   Genes: MAHDIM_04270

20. ATP:beta-D-glucose 6-phosphotransferase, EC 2.7.1.1, 2.7.1.2
   beta-D-Glucose + ATP -> H+ + ADP + beta-D-Glucose 6-phosphate  (cytosol)
   Genes: MAHDIM_11645

21. sucrose glucohydrolase, EC 3.2.1.20
   H2O + Sucrose -> D-Fructose + ALPHA-D-GLUCOSE  (cytosol)
   Genes: MAHDIM_04270

22. D-Ribose 1,5-phosphomutase, EC 5.4.2.7, 2.7.5.6
   Ribose 1-phosphate <-> alpha-D-Ribose 5-phosphate  (cytosol)
   Genes: MAHDIM_05740

23. R06185, EC 2.4.1.1
   Phosphate + Dextrin -> Glucose-1-phosphate + Amylose  (cytosol)
   Genes: MAHDIM_04265

24. maltodextrin glucosidase, EC 3.2.1.20
   3 H2O + Maltodextrin -> 4 D-Glucose  (cytosol)
   Genes: MAHDIM_04270

Genes: MAHDIM_04270, MAHDIM_11645, MAHDIM_03940, MAHDIM_05740, MAHDIM_04265, MAHDIM_08105, MAHDIM_09455

Subsystem: glycogen degradation I